Cardiolipin Biosynthesis CL(14:0/i-15:0/i-18:0/i-21:0) (SMP0277915)

Organism: Mus musculus
Category: Metabolite Pathway / Metabolic

Summary
Cardiolipin (CL) is an important component of the inner mitochondrial membrane where it constitutes about 20% of the total lipid composition. It is essential for the optimal function of numerous enzymes that are involved in mitochondrial energy metabolism (Wikipedia). Cardiolipin biosynthesis occurs mainly in the mitochondria, but there also exists an alternative synthesis route for CDP-diacylglycerol that takes place in the endoplasmic reticulum. This second route may supplement this pathway. All membrane-localized enzymes are coloured dark green in the image. First, dihydroxyacetone phosphate (or glycerone phosphate) from glycolysis is used by the cytosolic enzyme glycerol-3-phosphate dehydrogenase [NAD(+)] to synthesize sn-glycerol 3-phosphate. Second, the mitochondrial outer membrane enzyme glycerol-3-phosphate acyltransferase esterifies an acyl-group to the sn-1 position of sn-glycerol 3-phosphate to form 1-acyl-sn-glycerol 3-phosphate (lysophosphatidic acid or LPA). Third, the enzyme 1-acyl-sn-glycerol-3-phosphate acyltransferase converts LPA into phosphatidic acid (PA or 1,2-diacyl-sn-glycerol 3-phosphate) by esterifying an acyl-group to the sn-2 position of the glycerol backbone. PA is then transferred to the inner mitochondrial membrane to continue cardiolipin synthesis. Fourth, magnesium-dependent phosphatidate cytidylyltransferase catalyzes the conversion of PA into CDP-diacylglycerol. Fifth, CDP-diacylglycerol--glycerol-3-phosphate 3-phosphatidyltransferase synthesizes phosphatidylglycerophosphate (PGP). Sixth, phosphatidylglycerophosphatase and protein-tyrosine phosphatase dephosphorylates PGP to form phosphatidylglycerol (PG). Last, cardiolipin synthase catalyzes the synthesis of cardiolipin by transferring a phosphatidyl group from a second CDP-diacylglycerol to PG. It requires a divalent metal cation cofactor.

References
PMID 3027100, PMID 3755721, PMID 3015943, PMID 1721057, PMID 16682971, PMID 16141072